N-Glycan biosynthesis in Methanothermobacter thermautotrophicus (strain ATCC 29096 / DSM 1053 / JCM 10044 / NBRC 100330 / Delta H)
Subsystem of Path2Models BMID000000141581, a genome-scale metabolic model of Methanothermobacter thermautotrophicus (strain ATCC 29096 / DSM 1053 / JCM 10044 / NBRC 100330 / Delta H). It holds 2 reactions and 5 genes.
The model assigns no subsystems; reactions are grouped by the KEGG pathway of their KEGG reaction, so a group may be only a fragment of its pathway. Arrows are two-way because the pipeline did not curate directions.

- Dolichyl diphosphate + MNXM9288 <-> Protein asparagine + MNXM9308 in the intracellular. R05976_c (EC 2.4.99.18), encoded by MTH_RS07775 or MTH_RS09100 or MTH_RS09150 or MTH_RS01945.
- UDP-N-acetyl-alpha-D-glucosamine(2-) + Dolichyl phosphate <-> UMP(2-) + N-Acetyl-D-glucosaminyldiphosphodolichol in the intracellular. UDP-N-acetyl-D-glucosamine:dolichyl-phosphate N-acetyl-D-glucosamine phosphotransferase (EC 2.7.8.15), encoded by MTH_RS02735.

Genes: MTH_RS07775, MTH_RS09100, MTH_RS09150, MTH_RS01945, MTH_RS02735